Path2Models BMID000000141166: Phenylalanine metabolism
Organism: Helicobacter pylori (strain SJM180)
7 reactions and 4 genes.
The model assigns no subsystems; reactions are grouped by the KEGG pathway of their KEGG reaction, so a group may be only a fragment of its pathway. Arrows are two-way because the pipeline did not curate directions.

1. L-Phenylalanine:2-oxoglutarate aminotransferase, EC 2.6.1.1, 2.6.1.24, 2.6.1.42, 2.6.1.5, 2.6.1.57, 2.6.1.58, 2.6.1.60, 2.6.1.7, 2.6.1.9
   2-oxoglutarate + L-phenylalanine <=> keto-phenylpyruvate + L-glutamate  (intracellular)
   Genes: HPSJM_03415 or MetaCyc_GH29_675_MONOMER
   KEGG R00694

2. D-phenylalanine:acceptor oxidoreductase (deaminating), EC 1.4.99.1
   H2O + D-phenylalanine zwitterion + an oxidized electron acceptor <=> NH4(+) + keto-phenylpyruvate + AH2  (intracellular)
   Genes: HPSJM_04805
   KEGG R01374

3. 2-phenylacetamide amidohydrolase, EC 3.5.1.4
   H(+) + H2O + 2-phenylacetamide <=> H(+) + NH4(+) + phenylacetate  (intracellular)
   Genes: HPSJM_01585
   KEGG R02540

4. L-phenylalanine:NAD+ oxidoreductase (deaminating), EC 1.4.1.20, 1.4.1.9
   H2O + NAD(+) + L-phenylalanine <=> H(+) + NADH(2-) + NH4(+) + keto-phenylpyruvate  (intracellular)
   Genes: HPSJM_03415
   KEGG R00688

5. acetaldehyde:NAD+ oxidoreductase (CoA-acetylating), EC 1.2.1.10
   H(+) + NADH(2-) + acetyl-CoA(4-) <=> CoA + acetaldehyde + NAD(+)  (intracellular)
   KEGG R00228

6. L-Phenylalanine:oxygen oxidoreductase (deaminating), EC 1.4.3.2
   H2O + dioxygen + L-phenylalanine <=> NH4(+) + keto-phenylpyruvate + hydrogen peroxide  (intracellular)
   Genes: HPSJM_03415
   KEGG R00689

7. L-phenylalanine:pyruvate aminotransferase, EC 2.6.1.58
   pyruvate + L-phenylalanine <=> keto-phenylpyruvate + L-alanine zwitterion  (intracellular)
   Genes: HPSJM_03415
   KEGG R00692